One subsystem of AGORA2 Acinetobacter baumannii ABNIH5, a genome-scale metabolic model of Acinetobacter baumannii ABNIH5, version 2.01: 11 reactions and 22 genes.

reaction | equation | compartment | EC | gene rule | PMID
Acetyl Coenzyme A C-Acetyltransferase | 2 Acetyl-CoA <-> Acetoacetyl-CoA + CoA | cytosol | 2.3.1.9 | (Acinetobacter_baumannii_ABNIH5__.RAST.CDS.424 or Acinetobacter_baumannii_ABNIH5__.RAST.CDS.587 or Acinetobacter_baumannii_ABNIH5__.RAST.CDS.2827 or Acinetobacter_baumannii_ABNIH5__.RAST.CDS.2837 or Acinetobacter_baumannii_ABNIH5__.RAST.CDS.1231) or (Acinetobacter_baumannii_ABNIH5__.RAST.CDS.3137 or Acinetobacter_baumannii_ABNIH5__.RAST.CDS.724 or Acinetobacter_baumannii_ABNIH5__.RAST.CDS.1231 or Acinetobacter_baumannii_ABNIH5__.RAST.CDS.3183 or Acinetobacter_baumannii_ABNIH5__.RAST.CDS.2827 or Acinetobacter_baumannii_ABNIH5__.RAST.CDS.424 or Acinetobacter_baumannii_ABNIH5__.RAST.CDS.2837 or Acinetobacter_baumannii_ABNIH5__.RAST.CDS.587) | -
anthranilate synthase | chorismate + L-glutamine -> anthranilate + L-glutamate + H+ + Pyruvate | cytosol | 4.1.3.27 | 1094469.3.3201_1.peg or 1094469.3.3664_2.peg | -
anthranilate phosphoribosyltransferase | anthranilate + 5-Phospho-alpha-D-ribose 1-diphosphate -> Diphosphate + N-(5-Phospho-D-ribosyl)anthranilate | cytosol | 2.4.2.18 | 1094469.3.3667_5.peg | -
phosphoribosylanthranilate isomerase | N-(5-Phospho-D-ribosyl)anthranilate <-> 1-(2-Carboxyphenylamino)-1-deoxy-D-ribulose 5-phosphate | cytosol | 5.3.1.24 | 1094469.3.1042_6.peg or 1094469.3.1043_6.peg | -
indole-3-glycerol-phosphate synthase | 1-(2-Carboxyphenylamino)-1-deoxy-D-ribulose 5-phosphate + H+ -> C-(3-Indolyl)-glycerol 3-phosphate + CO2 + H2O | cytosol | 4.1.1.48 | 1094469.3.3668_9.peg | -
tryptophan synthase (indoleglycerol phosphate) | C-(3-Indolyl)-glycerol 3-phosphate + L-serine -> Glyceraldehyde 3-phosphate + H2O + L-tryptophan | cytosol | 4.2.1.20 | 1094469.3.1036_10.peg or 1094469.3.1041_11.peg | -
(1S,2R)-1-C-(indol-3-yl)glycerol 3-phosphate | C-(3-Indolyl)-glycerol 3-phosphate <-> Glyceraldehyde 3-phosphate + Indole | cytosol | 4.2.1.20 | Acinetobacter_baumannii_ABNIH5__.RAST.CDS.1078 and Acinetobacter_baumannii_ABNIH5__.RAST.CDS.1073 | -
tryptophan synthase (indole) | Indole + L-serine -> H2O + L-tryptophan | cytosol | 4.2.1.122, 4.2.1.20 | Acinetobacter_baumannii_ABNIH5__.RAST.CDS.1073 and Acinetobacter_baumannii_ABNIH5__.RAST.CDS.1078 | -
anthranilate synthase 2 | chorismate + Ammonium -> anthranilate + H2O + H+ + Pyruvate | cytosol | 4.1.3.27 | Acinetobacter_baumannii_ABNIH5__.RAST.CDS.3768 and Acinetobacter_baumannii_ABNIH5__.RAST.CDS.3301 | -
N-Formyl-L-Kynurenine Amidohydrolase | N-formyl-L-kynurenine + H2O -> L-kynurenine + Formate + H+ | cytosol | 3.5.1.9 | Acinetobacter_baumannii_ABNIH5__.RAST.CDS.2635 | -
3-Hydroxy-L-Kynurenine Hydrolase | H2O + 3-hydroxy-L-kynurenine -> 3-hydroxyanthranilate + L-alanine | cytosol | 3.7.1.3 | Acinetobacter_baumannii_ABNIH5__.RAST.CDS.2637 | -

Genes: Acinetobacter_baumannii_ABNIH5__.RAST.CDS.424, Acinetobacter_baumannii_ABNIH5__.RAST.CDS.587, Acinetobacter_baumannii_ABNIH5__.RAST.CDS.2827, Acinetobacter_baumannii_ABNIH5__.RAST.CDS.2837, Acinetobacter_baumannii_ABNIH5__.RAST.CDS.1231, Acinetobacter_baumannii_ABNIH5__.RAST.CDS.3137, Acinetobacter_baumannii_ABNIH5__.RAST.CDS.724, Acinetobacter_baumannii_ABNIH5__.RAST.CDS.3183, 1094469.3.3667_5.peg, 1094469.3.3201_1.peg, 1094469.3.3664_2.peg, Acinetobacter_baumannii_ABNIH5__.RAST.CDS.3768, Acinetobacter_baumannii_ABNIH5__.RAST.CDS.3301, Acinetobacter_baumannii_ABNIH5__.RAST.CDS.2635, Acinetobacter_baumannii_ABNIH5__.RAST.CDS.2637, 1094469.3.3668_9.peg, 1094469.3.1042_6.peg, 1094469.3.1043_6.peg, 1094469.3.1036_10.peg, 1094469.3.1041_11.peg, Acinetobacter_baumannii_ABNIH5__.RAST.CDS.1073, Acinetobacter_baumannii_ABNIH5__.RAST.CDS.1078

Subsystem: Tryptophan metabolism